Cardiolipin Biosynthesis CL(12:0/a-13:0/21:0/23:0) (SMP0618682)

Organism: Rattus norvegicus
Category: Metabolite Pathway / Metabolic
Propagated by homology from SMP0191808

Description
Cardiolipin (CL) is an important component of the inner mitochondrial membrane where it constitutes about 20% of the total lipid composition. It is essential for the optimal function of numerous enzymes that are involved in mitochondrial energy metabolism (Wikipedia). Cardiolipin biosynthesis occurs mainly in the mitochondria, but there also exists an alternative synthesis route for CDP-diacylglycerol that takes place in the endoplasmic reticulum. This second route may supplement this pathway. All membrane-localized enzymes are coloured dark green in the image. First, dihydroxyacetone phosphate (or glycerone phosphate) from glycolysis is used by the cytosolic enzyme glycerol-3-phosphate dehydrogenase [NAD(+)] to synthesize sn-glycerol 3-phosphate. Second, the mitochondrial outer membrane enzyme glycerol-3-phosphate acyltransferase esterifies an acyl-group to the sn-1 position of sn-glycerol 3-phosphate to form 1-acyl-sn-glycerol 3-phosphate (lysophosphatidic acid or LPA). Third, the enzyme 1-acyl-sn-glycerol-3-phosphate acyltransferase converts LPA into phosphatidic acid (PA or 1,2-diacyl-sn-glycerol 3-phosphate) by esterifying an acyl-group to the sn-2 position of the glycerol backbone. PA is then transferred to the inner mitochondrial membrane to continue cardiolipin synthesis. Fourth, magnesium-dependent phosphatidate cytidylyltransferase catalyzes the conversion of PA into CDP-diacylglycerol. Fifth, CDP-diacylglycerol--glycerol-3-phosphate 3-phosphatidyltransferase synthesizes phosphatidylglycerophosphate (PGP). Sixth, phosphatidylglycerophosphatase and protein-tyrosine phosphatase dephosphorylates PGP to form phosphatidylglycerol (PG). Last, cardiolipin synthase catalyzes the synthesis of cardiolipin by transferring a phosphatidyl group from a second CDP-diacylglycerol to PG. It requires a divalent metal cation cofactor.

References
PMID 15057822, PMID 22673903, PMID 15489334, PMID 15632090